One subsystem of Path2Models BMID000000142109, a genome-scale metabolic model of Bordetella pertussis (strain ATCC 9797 / DSM 5571 / NCTC 10739 / 18323): 17 reactions and 20 genes.
The model assigns no subsystems; reactions are grouped by the KEGG pathway of their KEGG reaction, so a group may be only a fragment of its pathway. Arrows are two-way because the pipeline did not curate directions.

reaction | equation | compartment | EC | gene rule | PMID
Biotinyl-5'-AMP:apo-[carboxylase] ligase (AMP-forming) | H(+) + AMP + Holo-[carboxylase] <-> biotinyl-5'-AMP + Apo-[carboxylase] | intracellular | 6.3.4.10, 6.3.4.11, 6.3.4.15, 6.3.4.9 | BN118_0167 | -
biotin:CoA ligase (AMP-forming) | H(+) + ATP + biotin <-> diphosphate(3-) + biotinyl-5'-AMP | intracellular | 6.2.1.11, 6.3.4.10, 6.3.4.11, 6.3.4.15, 6.3.4.9 | BN118_0167 | -
7,8-Diaminononanoate:carbon-dioxide cyclo-ligase | 3 H(+) + dethiobiotin(1-) + ADP + phosphate <-> 7,8-diaminononanoate cation + CO(2) + ATP | intracellular | 6.3.3.3 | BN118_2023 | -
6-Carboxyhexanoyl-CoA:L-alanine C-carboxyhexanoyltransferase (decarboxylating) | H(+) + L-alanine zwitterion + pimeloyl-CoA(5-) <-> 8-amino-7-oxononanoic acid zwitterion + CoA + CO(2) | intracellular | 2.3.1.47 | BN118_2025 | -
S-Adenosyl-L-methionine:8-amino-7-oxononanoate aminotransferase | 8-amino-7-oxononanoic acid zwitterion + S-adenosyl-L-methionine <-> 7,8-diaminononanoate cation + S-adenosyl-4-methylthio-2-oxobutanoate | intracellular | 2.6.1.62 | BN118_2026 | -
RXN-11484.c | 8-amino-7-oxononanoic acid zwitterion + CO(2) + holo-[acyl-carrier protein] <-> Pimelyl-[acyl-carrier protein] + L-alanine zwitterion | intracellular | 2.3.1.47 | BN118_2025 | -
pimelyl-[acyl-carrier protein] methyl ester hydrolase | Pimelyl-[acyl-carrier protein] + methanol <-> Pimelyl-[acyl-carrier protein] methyl ester + H2O | intracellular | 3.1.1.85 | BN118_2024 | -
pimelyl-[acyl-carrier protein]-methyl-ester:NADP+ oxidoreductase | H(+) + NADPH + Enoylpimeloyl-[acp] methyl ester <-> Pimelyl-[acyl-carrier protein] methyl ester + NADP(+) | intracellular | 1.3.1.10 | BN118_0217 or BN118_1341 | -
3-hydroxyglutaryl-[acp]-methyl-ester:NADP+ oxidoreductase | H(+) + NADPH + 3-Ketoglutaryl-[acp] methyl ester <-> NADP(+) + 3-Hydroxyglutaryl-[acp] methyl ester | intracellular | 1.1.1.100 | BN118_0312 or BN118_0438 or BN118_0715 or BN118_1559 or BN118_1648 or BN118_1970 or BN118_2365 or BN118_2648 or BN118_3132 | -
3-hydroxyglutaryl-[acp]-methyl-ester hydro-lyase | H2O + Enoylglutaryl-[acp] methyl ester <-> 3-Hydroxyglutaryl-[acp] methyl ester | intracellular | 4.2.1.59 | BN118_1087 | -
glutaryl-[acp]-methyl-ester:NADP+ oxidoreductase | H(+) + NADPH + Enoylglutaryl-[acp] methyl ester <-> NADP(+) + Glutaryl-[acp] methyl ester | intracellular | 1.3.1.10 | BN118_0217 or BN118_1341 | -
glutaryl-[acp]-methyl-ester:malonyl-[acyl-carrier protein] C-acyltransferase (decarboxylating) | CO(2) + holo-[acyl-carrier protein] + 3-Ketopimeloyl-[acp] methyl ester <-> carboxyacetyl-[acyl-carrier protein] + Glutaryl-[acp] methyl ester | intracellular | 2.3.1.179, 2.3.1.41 | BN118_2646 | -
S-adenosyl-L-methionine:malonyl-CoA O-methyltransferase | H(+) + S-adenosyl-L-homocysteine + Malonyl-[acp] methyl ester <-> S-adenosyl-L-methionine + carboxyacetyl-[acyl-carrier protein] | intracellular | 2.1.1.197 | BN118_3470 | -
dethiobiotin:sulfur sulfurtransferase | 2 H(+) + dethiobiotin(1-) + 2 S-adenosyl-L-methionine + 2 e(-) + a sulfur acceptor <-> biotin + 2 5'-deoxyadenosine + 2 L-methionine zwitterion | intracellular | 2.8.1.6 | BN118_2511 | -
malonyl-[acyl-carrier protein]-methyl-ester:malonyl-[acyl-carrier protein] C-acyltransferase | CO(2) + holo-[acyl-carrier protein] + 3-Ketoglutaryl-[acp] methyl ester <-> carboxyacetyl-[acyl-carrier protein] + Malonyl-[acp] methyl ester | intracellular | 2.3.1.179, 2.3.1.41 | BN118_2646 | -
3-hydroxypimeloyl-[acp]-methyl-ester:NADP+ oxidoreductase | H(+) + NADPH + 3-Ketopimeloyl-[acp] methyl ester <-> NADP(+) + 3-Hydroxypimeloyl-[acp] methyl ester | intracellular | 1.1.1.100 | BN118_0312 or BN118_0438 or BN118_0715 or BN118_1559 or BN118_1648 or BN118_1970 or BN118_2365 or BN118_2648 or BN118_3132 | -
3-hydroxypimeloyl-[acp]-methyl-ester hydro-lyase | H2O + Enoylpimeloyl-[acp] methyl ester <-> 3-Hydroxypimeloyl-[acp] methyl ester | intracellular | 4.2.1.59 | BN118_1087 | -

Genes: BN118_0167, BN118_2511, BN118_2023, BN118_2026, BN118_2025, BN118_2024, BN118_3470, BN118_0312, BN118_0438, BN118_0715, BN118_1559, BN118_1648, BN118_1970, BN118_2365, BN118_2648, BN118_3132, BN118_1087, BN118_0217, BN118_1341, BN118_2646

Subsystem: Biotin metabolism